# Cardiolipin Biosynthesis CL(a-13:0/15:0/a-15:0/17:0) (SMP0232125)

Organism: Homo sapiens
Category: Metabolite Pathway / Metabolic

## Description
Cardiolipin (CL) is an important component of the inner mitochondrial membrane where it constitutes about 20% of the total lipid composition. It is essential for the optimal function of numerous enzymes that are involved in mitochondrial energy metabolism (Wikipedia). Cardiolipin biosynthesis occurs mainly in the mitochondria, but there also exists an alternative synthesis route for CDP-diacylglycerol that takes place in the endoplasmic reticulum. This second route may supplement this pathway. All membrane-localized enzymes are coloured dark green in the image. First, dihydroxyacetone phosphate (or glycerone phosphate) from glycolysis is used by the cytosolic enzyme glycerol-3-phosphate dehydrogenase [NAD(+)] to synthesize sn-glycerol 3-phosphate. Second, the mitochondrial outer membrane enzyme glycerol-3-phosphate acyltransferase esterifies an acyl-group to the sn-1 position of sn-glycerol 3-phosphate to form 1-acyl-sn-glycerol 3-phosphate (lysophosphatidic acid or LPA). Third, the enzyme 1-acyl-sn-glycerol-3-phosphate acyltransferase converts LPA into phosphatidic acid (PA or 1,2-diacyl-sn-glycerol 3-phosphate) by esterifying an acyl-group to the sn-2 position of the glycerol backbone. PA is then transferred to the inner mitochondrial membrane to continue cardiolipin synthesis. Fourth, magnesium-dependent phosphatidate cytidylyltransferase catalyzes the conversion of PA into CDP-diacylglycerol. Fifth, CDP-diacylglycerol--glycerol-3-phosphate 3-phosphatidyltransferase synthesizes phosphatidylglycerophosphate (PGP). Sixth, phosphatidylglycerophosphatase and protein-tyrosine phosphatase dephosphorylates PGP to form phosphatidylglycerol (PG). Last, cardiolipin synthase catalyzes the synthesis of cardiolipin by transferring a phosphatidyl group from a second CDP-diacylglycerol to PG. It requires a divalent metal cation cofactor.

## Reactions among these elements
1. Dihydroxyacetone phosphate + NADH => Glycerol 3-phosphate + NAD; catalyst: Glycerol-3-phosphate dehydrogenase [NAD(+)], cytoplasmic (GPD1)
2. Anteisotridecanoyl-CoA + Glycerol 3-phosphate => Coenzyme A + LysoPA(a-13:0/0:0); catalyst: Glycerol-3-phosphate acyltransferase (GPAM)

## Proteins
Glycerol-3-phosphate dehydrogenase [NAD(+)], cytoplasmic (GPD1, P21695); 1-Acyl-sn-glycerol-3-phosphate acyltransferase epsilon (AGPAT5, Q9NUQ2); Phosphatidate cytidylyltransferase 2 (CDS2, O95674); CDP-diacylglycerol--glycerol-3-phosphate 3-phosphatidyltransferase, mitochondrial (PGS1, Q32NB8); Phosphatidylglycerophosphatase and protein-tyrosine phosphatase 1 (PTPMT1, Q8WUK0); Cardiolipin synthase (CRLS1, Q9UJA2); Glycerol-3-phosphate acyltransferase

## Genes in the diagram
GPAM

## Metabolites
Anteisotridecanoyl-CoA; Coenzyme A; Cytidine monophosphate; Cytidine triphosphate; Dihydroxyacetone phosphate; Glycerol 3-phosphate; Hydrogen Ion; LysoPA(a-13:0/0:0); NAD; NADH; Pentadecanoyl-CoA; PG(16:0/16:0); Phosphate; Pyrophosphate; Water

## References
PMID 16678169, PMID 21173190, PMID 22409430, PMID 18238778, PMID 16460752, PMID 24549054, PMID 7772607, PMID 14702039, PMID 17974005